KBase model GCF_000013005.1: Porphyrin and chlorophyll metabolism
Organism: Erythrobacter litoralis HTCC2594
20 reactions and 12 genes.
The model file names no subsystems; reactions are grouped by the subsystem or pathway that their identifiers have in BiGG, VMH, KEGG or MetaCyc, so a group may be only a fragment of its pathway.

- 4 H+ + UroporphyrinogenI <=> 4 CO2 + CoproporphyrinogenI in the cytosol. Uroporphyrinogen I carboxy-lyase (EC 4.1.1.37), encoded by EL2594_RS12790.
- ATP + L-Glutamate + tRNA-Glu => PPi + AMP + H+ + L-Glutamyl-tRNA-Glu in the cytosol. L-Glutamate:tRNA(Glu) ligase (AMP-forming) (EC 6.1.1.17, 6.1.1.24), encoded by EL2594_RS06480.
- 2 5-Aminolevulinate => 2 H2O + H+ + Porphobilinogen in the cytosol. 5-aminolevulinate hydro-lyase (adding 5-aminolevulinate and cyclizing; porphobilinogen-forming) (EC 4.2.1.24), encoded by EL2594_RS12930.
- H2O + 4 Porphobilinogen => 4 NH3 + Hydroxymethylbilane in the cytosol. porphobilinogen:(4-[2-carboxyethyl]-3-[carboxymethyl]pyrrol-2-yl)methyltransferase (hydrolysing) (EC 2.5.1.61, 4.3.1.8), encoded by EL2594_RS09040.
- Hydroxymethylbilane <=> H2O + UroporphyrinogenIII in the cytosol. Hydroxymethylbilane hydro-lyase(cyclizing) (EC 4.2.1.75), encoded by EL2594_RS09035.
- 4 H+ + UroporphyrinogenIII <=> 4 CO2 + CoproporphyrinogenIII in the cytosol. Uroporphyrinogen-III carboxy-lyase (EC 4.1.1.37), encoded by EL2594_RS12790.
- O2 + 2 H+ + CoproporphyrinogenIII <=> 2 H2O + 2 CO2 + ProtoporphyrinogenIX in the cytosol. Coproporphyrinogen:oxygen oxidoreductase(decarboxylating) (EC 1.3.3.3), encoded by EL2594_RS09305.
- 3 O2 + 2 ProtoporphyrinogenIX => 6 H2O + 2 Protoporphyrin in the cytosol. Protoporphyrinogen-IX:oxygen oxidoreductase (EC 1.3.3.4), no gene assigned.
- Protoporphyrin + Fe2+ <=> Heme + 2 H+ in the cytosol. protoheme ferro-lyase (protoporphyrin-forming) (EC 4.99.1.1), encoded by EL2594_RS11130.
- H2O + Heme + Farnesyldiphosphate <=> PPi + H+ + hemeO in the cytosol. protoheme IX farnesyltransferase (EC 2.5.1.-), encoded by EL2594_RS02700.
- H2O + ATP + Co2+ + Hydrogenobyrinate diamide <=> ADP + Phosphate + 2 H+ + Cob(II)yrinate diamide in the cytosol. hydrogenobyrinic-acid-a,c-diamide:cobalt cobalt-ligase (ADP-forming) (EC 6.6.1.2), encoded by EL2594_RS02635 or EL2594_RS08610.
- 2 H+ + Siroheme <=> Sirohydrochlorin + Fe2+ in the cytosol. S-Adenosyl-L-methionine:uroporphyrin-III C-methyltransferase (EC 4.99.1.4), encoded by EL2594_RS01990.
- O2 + 4 H+ + 4 Fe2+ <=> 2 H2O + 4 fe3 in the cytosol. Fe(II):oxygen oxidoreductase (EC 1.16.3.1), encoded by EL2594_RS09790.
- Nicotinate ribonucleotide + Dimethylbenzimidazole => H+ + Niacin + alpha-Ribazole 5'-phosphate in the cytosol. Nicotinate-nucleotide:dimethylbenzimidazole phospho-D-ribosyltransferase (EC 2.4.2.21), no gene assigned.
- H2O + alpha-Ribazole 5'-phosphate => Phosphate + alpha-Ribazole in the cytosol. alpha-ribazole 5-phosphate phosphatase (EC 3.1.3.73), no gene assigned.
- alpha-Ribazole + Adenosylcobinamide-GDP => H+ + GMP + Calomide in the cytosol. Adenosylcobalamin 5'-phosphate synthase (EC 2.7.8.26), no gene assigned.
- ATP + H+ + Cobinamide => Triphosphate + Adenosyl cobinamide in the cytosol. ATP:cobinamide Cobeta-adenosyltransferase (EC 2.5.1.17), no gene assigned.
- ATP + Adenosyl cobinamide => ADP + H+ + Adenosyl cobinamide phosphate in the cytosol. Adenosyl cobinamide kinase (EC 2.7.1.156), no gene assigned.
- GTP + Adenosyl cobinamide phosphate => PPi + H+ + Adenosylcobinamide-GDP in the cytosol. Adenosyl cobinamide phosphate guanyltransferase (EC 2.7.7.62), no gene assigned.
- NAD + Precorrin 2 => NADH + 2 H+ + Sirohydrochlorin in the cytosol. S-Adenosyl-L-methionine:uroporphyrin-III C-methyltransferase (EC 1.3.1.76), no gene assigned.

Genes: EL2594_RS12790, EL2594_RS09040, EL2594_RS09035, EL2594_RS06480, EL2594_RS12930, EL2594_RS02700, EL2594_RS02635, EL2594_RS08610, EL2594_RS09305, EL2594_RS09790, EL2594_RS01990, EL2594_RS11130